AGORA2 Arcobacter butzleri 7h1h: Nucleotide sugar metabolism
Organism: Arcobacter butzleri 7h1h
6 reactions and 11 genes.

- D-Glucose 1-phosphate + GTP + H+ → GDP-glucose + Diphosphate in the cytosol. GTP:alpha-D-glucose-1-phosphate guanylyltransferase, encoded by A7H1H_RS06230 or WP_020848006.1.
- CDP-3,6-dideoxy-D-glucose ⇌ CDP-3,6-dideoxy-D-mannose in the cytosol. CDP-3,6-dideoxy-D-glucose 2-epimerase, encoded by WP_020848349.1 or A7H1H_RS08555.
- ADP + D-Glucose 1-phosphate + H+ ⇌ ADP alpha-D-glucoside(2-) + phosphate in the cytosol. ADP:glucose-1-phosphate adenylyltransferase, encoded by WP_004511054.1.
- dTTP + D-Glucose 1-phosphate + H+ → dTDP-glucose(2-) + Diphosphate in the cytosol. Glucose-1-Phosphate Thymidylyltransferase (EC 2.7.7.24), encoded by A7H1H_RS03220 or WP_020847555.1. MetaNetX MNXR69063.
- dTDP-glucose(2-) → dTDP-4-dehydro-6-deoxy-alpha-D-glucose(2-) + H2O in the cytosol. DTDPglucose 4, 6-Dehydratase (EC 4.2.1.46), encoded by A7H1H_RS03215 or WP_020847558.1 or A7H1H_RS03235. MetaNetX MNXR5009.
- L-glutamate + UDP-4-ketopentose ⇌ 2-Oxoglutarate + UDP-4-amino-4-deoxy-L-arabinose in the cytosol. UDP-4-amino-4-deoxy-L-arabinose--oxoglutarate aminotransferase, encoded by WP_020848640.1.